# De Novo Triacylglycerol Biosynthesis TG(14:1(9Z)/20:3(8Z,11Z,14Z)/20:3(8Z,11Z,14Z)) (SMP0032586, PW033486)

Organism: Homo sapiens
Category: Metabolic

## Reactions and transport
1. NADH + Dihydroxyacetone phosphate + Hydrogen Ion => NAD + Glycerol 3-phosphate; catalyst: Glycerol-3-phosphate dehydrogenase [NAD(+)], cytoplasmic (GPD1)
2. Myristoleoyl-CoA + Glycerol 3-phosphate => Coenzyme A + LPA(14:1(9Z)/0:0); catalyst: Glycerol-3-phosphate acyltransferase 1, mitochondrial (GPAM)
3. Dihomo-gamma-Linolenoyl-CoA + LPA(14:1(9Z)/0:0) => Coenzyme A + PA(14:1(9Z)/20:3(8Z,11Z,14Z)); catalyst: 1-acyl-sn-glycerol-3-phosphate acyltransferase alpha (AGPAT1)
4. PA(14:1(9Z)/20:3(8Z,11Z,14Z)) + Water => DG(14:1(9Z)/20:3(8Z,11Z,14Z)/0:0) + Phosphate; catalyst: Phosphatidate phosphatase LPIN1 (LPIN1)
5. DG(14:1(9Z)/20:3(8Z,11Z,14Z)/0:0) + Dihomo-gamma-Linolenoyl-CoA => Coenzyme A + TG(14:1(9Z)/20:3(8Z,11Z,14Z)/20:3(8Z,11Z,14Z)); catalyst: Diacylglycerol O-acyltransferase 1 (DGAT1)

## Linked pathways
Glycolysis via Dihydroxyacetone phosphate

## Proteins
Glycerol-3-phosphate acyltransferase 1, mitochondrial (GPAM, Q9HCL2); Glycerol-3-phosphate dehydrogenase [NAD(+)], cytoplasmic (GPD1, P21695); 1-acyl-sn-glycerol-3-phosphate acyltransferase alpha (AGPAT1, Q99943); Diacylglycerol O-acyltransferase 1 (DGAT1, O75907); Phosphatidate phosphatase LPIN1 (LPIN1, Q14693)

## Metabolites
Coenzyme A; DG(14:1(9Z)/20:3(8Z,11Z,14Z)/0:0); Dihomo-gamma-Linolenoyl-CoA; Dihydroxyacetone phosphate; Glycerol 3-phosphate; Hydrogen Ion; LPA(14:1(9Z)/0:0); Myristoleoyl-CoA; NAD; NADH; PA(14:1(9Z)/20:3(8Z,11Z,14Z)); Phosphate; TG(14:1(9Z)/20:3(8Z,11Z,14Z)/20:3(8Z,11Z,14Z)); Water

## Summary
A triglyceride (TG, triacylglycerol, TAG, or triacylglyceride) is an ester derived from glycerol and three fatty acids. Triglycerides are the main constituents of body fat in humans and other animals, as well as vegetable fat. They are also present in the blood to enable the bidirectional transference of adipose fat and blood glucose from the liver, and are a major component of human skin oils. (Wikipedia) De novo biosynthesis of triglycerides is also known as the phosphatidic acid pathway, and it is mainly associated with the liver and adipose tissue. All membrane-localized enzymes are coloured dark green in the image. First, dihydroxyacetone phosphate (or glycerone phosphate) from glycolysis is used by the cytosolic enzyme glycerol-3-phosphate dehydrogenase [NAD(+)] to synthesize sn-glycerol 3-phosphate. Second, the mitochondrial outer membrane enzyme glycerol-3-phosphate acyltransferase esterifies an acyl-group to the sn-1 position of sn-glycerol 3-phosphate to form 1-acyl-sn-glycerol 3-phosphate (lysophosphatidic acid or LPA). The next three steps are localized to the endoplasmic reticulum membrane. The enzyme 1-acyl-sn-glycerol-3-phosphate acyltransferase converts LPA into phosphatidic acid (1,2-diacyl-sn-glycerol 3-phosphate) by esterifying an acyl-group to the sn-2 position of the glycerol backbone. Next, magnesium-dependent phosphatidate phosphatase catalyzes the conversion of phosphatidic acid into diacylglycerol. Last, the enzyme diacylglycerol O-acyltransferase synthesizes triacylglycerol from diacylglycerol and a fatty acyl-CoA.

## References
PMID 18238778, PMID 21873652, PMID 16214399, PMID 8944226, PMID 24549054, PMID 7772607, PMID 14702039, PMID 17974005